One subsystem of panAcinetobacter_johnsonii (opencobra/cobratoolbox), a genome-scale metabolic model of an organism or community that the file does not name: 4 reactions and 7 genes.

- L-cysteinylglycine + H2O -> L-cysteine + Glycine in the cytosol. Alanyl Aminopeptidase (Cys-Gly) (EC 3.4.11.1, 3.4.11.2, 3.4.11.23), encoded by (g.2448.peg.301 or g.2448.peg.994) or g.2448.peg.822 or g.2448.peg.1296.
- ATP + L-cysteine + L-glutamate -> ADP + gamma-L-Glutamyl-L-cysteine + H+ + phosphate in the cytosol. Gamma-Glutamylcysteine Synthetase (EC 6.3.2.2), encoded by g.2448.peg.1269.
- ATP + gamma-L-Glutamyl-L-cysteine + Glycine -> ADP + Reduced glutathione + H+ + phosphate in the cytosol. Glutathione Synthetase (EC 6.3.2.3), encoded by g.2448.peg.1934.
- 2 Reduced glutathione + Hydrogen peroxide -> Oxidized glutathione + 2 H2O in the cytosol. Glutathione Peroxidase, encoded by g.2448.peg.2114 or g.2448.peg.2114.

Genes: g.2448.peg.301, g.2448.peg.994, g.2448.peg.822, g.2448.peg.1296, g.2448.peg.1269, g.2448.peg.2114, g.2448.peg.1934

Subsystem: Glutathione metabolism